GCA_042849935.1 (dienerlab/2026_strain_course): L-methionine biosynthesis I
Organism: an organism or community that the file does not name
20 reactions and 16 genes.

- L-Homoserine + Succinyl-CoA → CoA + O-Succinyl-L-homoserine in the cytosol. Succinyl-CoA:L-homoserine O-succinyltransferase (EC 2.3.1.46), encoded by BAABZL010000001_1_3490.
- H+ + Succinate + Cystathionine ⇌ L-Cysteine + O-Succinyl-L-homoserine in the cytosol. O-Succinyl-L-homoserine succinate-lyase (adding cysteine) (EC 2.5.1.48), encoded by BAABZL010000001_1_1858 or BAABZL010000001_1_2180 or BAABZL010000001_1_2603.
- H2O + L-Cysteine → H+ + Pyruvate + NH3 + H2S in the cytosol. L-Cysteine hydrogen-sulfide-lyase (deaminating; pyruvate-forming) (EC 4.4.1.1, 4.4.1.28), encoded by BAABZL010000001_1_1441 or BAABZL010000001_1_1858 or BAABZL010000001_1_2180 or BAABZL010000001_1_2343 or BAABZL010000001_1_2603 or BAABZL010000001_1_3591 or BAABZL010000001_1_3595 or BAABZL010000001_1_4588 or BAABZL010000001_1_4590 or BAABZL010000001_1_5362 or BAABZL010000001_1_5589 or BAABZL010000001_1_5822 or BAABZL010000001_1_636 or BAABZL010000001_1_97.
- H2O + L-Cystine ⇌ Pyruvate + NH3 + Thiocysteine in the cytosol. L-Cystine L-Cysteine-lyase (deaminating) (EC 4.4.1.1, 4.4.1.28), encoded by BAABZL010000001_1_1441 or BAABZL010000001_1_1858 or BAABZL010000001_1_2180 or BAABZL010000001_1_2343 or BAABZL010000001_1_2603 or BAABZL010000001_1_3591 or BAABZL010000001_1_3595 or BAABZL010000001_1_4588 or BAABZL010000001_1_4590 or BAABZL010000001_1_5362 or BAABZL010000001_1_5589 or BAABZL010000001_1_5822 or BAABZL010000001_1_636 or BAABZL010000001_1_97.
- H2S + O-Succinyl-L-homoserine ⇌ Succinate + Homocysteine in the cytosol. O4-succinyl-L-homoserine:hydrogen sulfide S-(3-amino-3-carboxypropyl)transferase (EC 2.5.1.48), encoded by BAABZL010000001_1_1858 or BAABZL010000001_1_2180 or BAABZL010000001_1_2603.
- Selenocysteine + O-Succinylhomoserine ⇌ H+ + Succinate + Selenocystathionine in the cytosol. O4-succinyl-L-homoserine:L-selenocysteine Se-(3-amino-3-carboxypropyl)transferase (EC 2.5.1.48), encoded by BAABZL010000001_1_1858 or BAABZL010000001_1_2180 or BAABZL010000001_1_2603.
- L-Cysteine + O-Succinyl-L-homoserine ⇌ H+ + Succinate + (2R)-2-azaniumyl-4-{[(2R)-2-azaniumyl-2-carboxylatoethyl]sulfanyl}butanoate in the cytosol. O-Succinyl-L-homoserine succinate-lyase (adding cysteine) (EC 2.5.1.48), encoded by BAABZL010000001_1_1858 or BAABZL010000001_1_2180 or BAABZL010000001_1_2603.
- H2O + (2R)-2-azaniumyl-4-{[(2R)-2-azaniumyl-2-carboxylatoethyl]sulfanyl}butanoate → Pyruvate + NH3 + Homocysteine in the cytosol. L-cystathionine L-homocysteine-lyase (deaminating; pyruvate-forming) (EC 4.4.1.13), encoded by BAABZL010000001_1_1441 or BAABZL010000001_1_1858 or BAABZL010000001_1_2180 or BAABZL010000001_1_2343 or BAABZL010000001_1_2603 or BAABZL010000001_1_4588 or BAABZL010000001_1_5362 or BAABZL010000001_1_5822 or BAABZL010000001_1_636 or BAABZL010000001_1_97.
- Homocysteine + 5-Methyltetrahydrofolate → L-Methionine + Tetrahydrofolate in the cytosol. 5-Methyltetrahydrofolate:L-homocysteine S-methyltransferase (EC 2.1.1.13), encoded by BAABZL010000001_1_2385.
- Homocysteine + 5-Methyltetrahydropteroyltri-L-glutamate → L-Methionine + Tetrahydropteroyltri-L-glutamate in the cytosol. 5-Methyltetrahydropteroyltri-L-glutamate:L-homocysteine S-methyltransferase (EC 2.1.1.14), no gene assigned.
- 5-Methyltetrahydropteroyltri-L-glutamate + Selenohomocysteine ⇌ Tetrahydropteroyltri-L-glutamate + Selenomethionine in the cytosol. 5-methyltetrahydropteroyltri-L-glutamate:L-selenohomocysteine Se-methyltransferase (EC 2.1.1.13), encoded by BAABZL010000001_1_2385.
- H2O + Selenocystathionine → Pyruvate + NH3 + Selenohomocysteine in the cytosol. Selenocystathionine L-homocysteine-lyase (deaminating) (EC 4.4.1.13), encoded by BAABZL010000001_1_1441 or BAABZL010000001_1_1858 or BAABZL010000001_1_2180 or BAABZL010000001_1_2343 or BAABZL010000001_1_2603 or BAABZL010000001_1_4588 or BAABZL010000001_1_5362 or BAABZL010000001_1_5822 or BAABZL010000001_1_636 or BAABZL010000001_1_97.
- Selenocysteine + O-Acetylhomoserine ⇌ H+ + Acetate + Selenocystathionine in the cytosol. O-Acetylhomoserine succinate-lyase (adding cysteine) (EC 2.5.1.48), encoded by BAABZL010000001_1_1858 or BAABZL010000001_1_2180 or BAABZL010000001_1_2603.
- O-Acetyl-L-homoserine + L-Cysteine ⇌ H+ + Acetate + Cystathionine in the cytosol. O-Acetyl-L-homoserine succinate-lyase (adding cysteine) (EC 2.5.1.48), encoded by BAABZL010000001_1_1858 or BAABZL010000001_1_2180 or BAABZL010000001_1_2603.
- H2O + Cystathionine → Pyruvate + NH3 + Homocysteine in the cytosol. Cystathionine L-homocysteine-lyase (deaminating) (EC 4.4.1.13), encoded by BAABZL010000001_1_1441 or BAABZL010000001_1_1858 or BAABZL010000001_1_2180 or BAABZL010000001_1_2343 or BAABZL010000001_1_2603 or BAABZL010000001_1_4588 or BAABZL010000001_1_5362 or BAABZL010000001_1_5822 or BAABZL010000001_1_636 or BAABZL010000001_1_97.
- Selenocysteine + O-Phosphorylhomoserine ⇌ Phosphate + H+ + Selenocystathionine in the cytosol. O-phosphorylhomoserine:selenocysteine Se-(3-amino-3-carboxypropyl)transferase (EC 2.5.1.48), encoded by BAABZL010000001_1_1858 or BAABZL010000001_1_2180 or BAABZL010000001_1_2603.
- MTTL + O-Succinyl-L-homoserine → H+ + L-Methionine + Succinate in the cytosol. O-succinylhomoserine lyase (methanethiol) (EC 2.5.1.48), encoded by BAABZL010000001_1_1858 or BAABZL010000001_1_2180 or BAABZL010000001_1_2603.
- H2O + H+ + S-Alkyl-L-cysteine → Pyruvate + NH3 + Alkyl thiol in the cytosol. S-Alkyl-L-cysteine alkylthiol-lyase (deaminating) (EC 4.4.1.13), encoded by BAABZL010000001_1_1441 or BAABZL010000001_1_1858 or BAABZL010000001_1_2180 or BAABZL010000001_1_2343 or BAABZL010000001_1_2603 or BAABZL010000001_1_4588 or BAABZL010000001_1_5362 or BAABZL010000001_1_5822 or BAABZL010000001_1_636 or BAABZL010000001_1_97.
- H2O + H+ + S-Aryl-L-cysteine → Pyruvate + NH3 + RSH in the cytosol. RS-CH2-CH(NH3+)COO- thiol-lyase (deaminating) (EC 4.4.1.13), encoded by BAABZL010000001_1_1441 or BAABZL010000001_1_1858 or BAABZL010000001_1_2180 or BAABZL010000001_1_2343 or BAABZL010000001_1_2603 or BAABZL010000001_1_4588 or BAABZL010000001_1_5362 or BAABZL010000001_1_5822 or BAABZL010000001_1_636 or BAABZL010000001_1_97.
- O-Phospho-L-homoserine + Selenocysteine → Phosphate + Selenocystathionine in the cytosol. O-phosphorylhomoserine:selenocysteine Se-(3-amino-3-carboxypropyl)transferase (EC 2.5.1.48), encoded by BAABZL010000001_1_1858 or BAABZL010000001_1_2180 or BAABZL010000001_1_2603.

Genes: BAABZL010000001_1_1441, BAABZL010000001_1_1858, BAABZL010000001_1_2180, BAABZL010000001_1_2343, BAABZL010000001_1_2603, BAABZL010000001_1_3591, BAABZL010000001_1_3595, BAABZL010000001_1_4588, BAABZL010000001_1_4590, BAABZL010000001_1_5362, BAABZL010000001_1_5589, BAABZL010000001_1_5822, BAABZL010000001_1_636, BAABZL010000001_1_97, BAABZL010000001_1_2385, BAABZL010000001_1_3490